Path2Models BMID000000141139: Reactions with no subsystem (part 2 of 5)
Organism: Stenotrophomonas maltophilia (strain R551-3)
753 reactions and 561 genes.

- H(+) + S-adenosyl-L-homocysteine + a phospholipid cyclopropane fatty acid ⇌ a phospholipid olefinic fatty acid + S-adenosyl-L-methionine in the intracellular. S-Adenosyl-L-methionine:unsaturated-phospholipid methyltransferase (cyclizing) (EC 2.1.1.79), encoded by MetaCyc_GH1H_2008_MONOMER or MetaCyc_GH1H_2723_MONOMER.
- S-adenosyl-L-homocysteine + a methylated methyl acceptor ⇌ S-adenosyl-L-methionine + a demethylated methyl acceptor in the intracellular. MNXR49698_i (EC 2.1.1.-), no gene assigned.
- H(+) + S-adenosyl-L-homocysteine + a protein L-β-isoaspartate α-methyl ester ⇌ S-adenosyl-L-methionine + a [protein]-L-β-isoaspartate in the intracellular. MNXR19361_i (EC 2.1.1.77), encoded by MetaCyc_GH1H_1505_MONOMER or MetaCyc_GH1H_3417_MONOMER.
- H(+) + S-adenosyl-L-homocysteine + 5'-deoxyadenosine + L-methionine zwitterion + an unsulfurated sulfur acceptor + 2-methylthio-N-6-isopentyl adenosine-37 tRNA ⇌ 2 S-adenosyl-L-methionine + N-6-isopentyl adenosine-37 tRNA + S-sulfanyl-[acceptor] in the intracellular. MNXR49860_i (EC 2.8.1.-), encoded by MetaCyc_GH1H_1394_MONOMER or MetaCyc_GH1H_1587_MONOMER.
- an L-cysteine desulfurase + S-sulfanyl-[acceptor] ⇌ an [L-cysteine desulfurase]-S-sulfanyl-L-cysteine + a sulfur acceptor in the intracellular. MNXR49618_i, encoded by MetaCyc_GH1H_1030_MONOMER.
- L-cysteine zwitterion + an L-cysteine desulfurase ⇌ L-alanine zwitterion + an [L-cysteine desulfurase]-S-sulfanyl-L-cysteine in the intracellular. MNXR24160_i (EC 2.8.1.7), encoded by MetaCyc_GH1H_1030_MONOMER.
- AMP + an L-cysteine desulfurase + a thiocarboxy-adenylated-[ThiS-Protein] ⇌ an [L-cysteine desulfurase]-S-sulfanyl-L-cysteine + a carboxy-adenylated-[ThiS sulfur-carrier protein] in the intracellular. MNXR22265_i, no gene assigned.
- a carboxy-adenylated small subunit of molybdopterin synthase + an [L-cysteine desulfurase]-S-sulfanyl-L-cysteine ⇌ a thiocarboxylated small subunit of molybdopterin synthase + AMP + an L-cysteine desulfurase in the intracellular. MNXR22178_i (EC 2.8.1.11), no gene assigned.
- 2 a small subunit of molybdopterin synthase + molybdopterin(3-) ⇌ 2 a thiocarboxylated small subunit of molybdopterin synthase + precursor Z + H2O in the intracellular. MNXR63500_i (EC 2.8.1.12), encoded by MetaCyc_GH1H_2294_MONOMER.
- diphosphate(3-) + precursor Z ⇌ GTP in the intracellular. MNXR9544_i (EC 4.1.99.18), encoded by MetaCyc_GH1H_2298_MONOMER.
- diphosphate(3-) + a carboxy-adenylated-[ThiS sulfur-carrier protein] ⇌ a ThiS sulfur-carrier protein + ATP in the intracellular. MNXR24017_i (EC 2.7.7.73), no gene assigned.
- 2-iminoacetate + 1-deoxy-D-xylulose 5-phosphate(2-) + a thiocarboxy-adenylated-[ThiS-Protein] ⇌ a ThiS sulfur-carrier protein + 2 H2O + (R,Z)- 2-(2-carboxy-4-methylthiazol-5(2H)-ylidene)ethyl phosphate in the intracellular. MNXR24802_i (EC 2.8.1.10), no gene assigned.
- 2 H(+) + 2-Methyl-4-amino-5-hydroxymethylpyrimidine diphosphate + (R,Z)- 2-(2-carboxy-4-methylthiazol-5(2H)-ylidene)ethyl phosphate ⇌ diphosphate(3-) + CO(2) + thiamine(1+) monophosphate(2-) in the intracellular. MNXR62641_i (EC 2.5.1.3), encoded by MetaCyc_GH1H_3362_MONOMER.
- H(+) + CO(2) + reduced ferredoxin ⇌ oxidized ferredoxin + H2O + carbon monoxide in the intracellular. MNXR57132_i (EC 1.2.7.4), no gene assigned.
- 3 H(+) + 5'-deoxyadenosine + formate + L-methionine zwitterion + 4-amino-2-methyl-5-phosphonatomethylpyrimidine(2-) + carbon monoxide ⇌ S-adenosyl-L-methionine + 5-amino-1-(5-phosphonato-D-ribosyl)imidazol-3-ium in the intracellular. MNXR57577_i (EC 4.1.99.17), encoded by MetaCyc_GH1H_3400_MONOMER.
- S-adenosyl-L-homocysteine + malonyl-CoA methyl ester ⇌ S-adenosyl-L-methionine + malonyl-CoA in the intracellular. MNXR62389_i (EC 2.1.1.197), no gene assigned.
- a biotinylated [BCCP dimer] + malonyl-CoA ⇌ a carboxylated-biotinylated [BCCP dimer] + acetyl-CoA(4-) in the intracellular. MNXR63875_i (EC 6.4.1.2), encoded by MetaCyc_GH1H_2910_MONOMER.
- CoA + CO(2) + an acetoacetyl-[acp] ⇌ acetyl-CoA(4-) + a malonyl-[acp] in the intracellular. MNXR19386_i (EC 2.3.1.180), encoded by MetaCyc_GH1H_167_MONOMER.
- H(+) + holo-[acyl-carrier protein] + malonyl-CoA ⇌ CoA + a malonyl-[acp] in the intracellular. MNXR62017_i (EC 2.3.1.39), encoded by MetaCyc_GH1H_903_MONOMER or MetaCyc_GH1H_1108_MONOMER.
- a 3-oxo-pimelyl-[acp] methyl ester + CO(2) + holo-[acyl-carrier protein] ⇌ a glutaryl-[acp] methyl ester + a malonyl-[acp] in the intracellular. MNXR37413_i (EC 2.3.1.41), encoded by MetaCyc_GH1H_901_MONOMER.
- H(+) + an enoylglutaryl-[acp] methyl ester + NADPH ⇌ a glutaryl-[acp] methyl ester + NADP(+) in the intracellular. MNXR21508_i (EC 1.3.1.10), no gene assigned.
- H(+) + H(+) + apo-4'-lycopenoate + NADPH ⇌ apo-4'-lycopenal + H2O + NADP(+) in the intracellular. MNXR62516_i (EC 1.2.1.-), encoded by MetaCyc_GH1H_1367_MONOMER or MetaCyc_GH1H_1383_MONOMER or MetaCyc_GH1H_1780_MONOMER or MetaCyc_GH1H_1879_MONOMER or MetaCyc_GH1H_3565_MONOMER or MetaCyc_GH1H_4051_MONOMER.
- H2O + aldehyde + NADP(+) ⇌ 2 H(+) + NADPH + fatty acid anion in the intracellular. aldehyde:NADP+ oxidoreductase (EC 1.2.1.4, 1.2.1.5), encoded by MetaCyc_GH1H_1367_MONOMER or MetaCyc_GH1H_1383_MONOMER or MetaCyc_GH1H_1780_MONOMER or MetaCyc_GH1H_1879_MONOMER or MetaCyc_GH1H_3565_MONOMER or MetaCyc_GH1H_4051_MONOMER.
- H2O + 1,2-diacyl-sn-glycerol ⇌ H(+) + 2-acylglycerol + fatty acid anion in the intracellular. 1,2-Diacyl-sn-glycerol acylhydrolase (EC 3.1.1.-, 3.1.1.3), no gene assigned.
- 2-acylglycerol ⇌ a monoacylglycerol in the intracellular. MNXR63184_i, no gene assigned.
- H2O + an N-acylated aliphatic-L-amino acid ⇌ fatty acid anion + an aliphatic L-amino acid in the intracellular. MNXR61872_i (EC 3.5.1.14), encoded by MetaCyc_GH1H_3764_MONOMER.
- H2O + monocarboxylic acid amide ⇌ H(+) + NH4(+) + fatty acid anion in the intracellular. Monocarboxylic acid amide amidohydrolase (EC 3.5.1.4), encoded by MetaCyc_GH1H_804_MONOMER.
- H2O + dioxygen + an alkylamine ⇌ H(+) + NH4(+) + hydrogen peroxide + aldehyde in the intracellular. RCH2NH2:oxygen oxidoreductase(deaminating)(flavin-containing) (EC 1.4.3.10, 1.4.3.12, 1.4.3.21, 1.4.3.22, 1.4.3.4, 1.4.3.5, 1.4.3.8), encoded by MetaCyc_GH1H_2010_MONOMER or MetaCyc_GH1H_2948_MONOMER.
- 4 H(+) + H2O + 4 porphobilinogen(1-) ⇌ 4 H(+) + 4 NH4(+) + hydroxymethylbilane in the intracellular. MNXR37222_i (EC 2.5.1.61), encoded by MetaCyc_GH1H_3605_MONOMER.
- H2O + uroporphyrinogen III(8-) ⇌ hydroxymethylbilane in the intracellular. MNXR32575_i (EC 4.2.1.75), encoded by MetaCyc_GH1H_131_MONOMER.
- H(+) + NH4(+) ⇌ NH4(+) in the intracellular. MNXR24226_i, no gene assigned.
- H2O + cystine zwitterion ⇌ NH4(+) + pyruvate + 3-disulfanyl-L-alanine zwitterion in the intracellular. MNXR37072_i (EC 4.4.1.-), encoded by MetaCyc_GH1H_501_MONOMER.
- alpha-aminobutyric acid + H2O ⇌ 2-oxobutanoate + NH4(+) + 2 H(+) in the intracellular. RXN-14033, encoded by MetaCyc_GH1H_501_MONOMER.
- NH4(+) + 2-oxobutanoate ⇌ L-homoserine zwitterion in the intracellular. MNXR5580_i (EC 4.4.1.1), encoded by MetaCyc_GH1H_501_MONOMER.
- CoA + O-succinyl-L-homoserinate(1-) ⇌ L-homoserine zwitterion + succinyl-CoA in the intracellular. MNXR61980_i (EC 2.3.1.46), no gene assigned.
- H2O + (S)-2,3,4,5-tetrahydrodipicolinate(2-) + succinyl-CoA ⇌ CoA + L-2-succinylamino-6-oxoheptanedioate(3-) in the intracellular. MNXR64196_i (EC 2.3.1.117), encoded by MetaCyc_GH1H_1309_MONOMER.
- CoA + 3-oxoadipyl-CoA(5-) ⇌ acetyl-CoA(4-) + succinyl-CoA in the intracellular. MNXR63213_i (EC 2.3.1.174), encoded by MetaCyc_GH1H_1705_MONOMER.
- H(+) + a [2-oxoglutarate dehydrogenase E2 protein] N6-dihydrolipoyl-L-lysine + succinyl-CoA ⇌ CoA + a [2-oxoglutarate dehydrogenase E2 protein] N6-S-succinyldihydrolipoyl-L-lysine in the intracellular. MNXR63852_i (EC 2.3.1.61), encoded by MetaCyc_GH1H_2692_MONOMER or MetaCyc_GH1H_3596_MONOMER.
- 2 H(+) + a [2-oxoglutarate dehydrogenase E2 protein] N6-lipoyl-L-lysine + 2-oxoglutarate ⇌ a [2-oxoglutarate dehydrogenase E2 protein] N6-S-succinyldihydrolipoyl-L-lysine + CO(2) in the intracellular. MNXR19607_i (EC 1.2.4.2), encoded by MetaCyc_GH1H_2691_MONOMER.
- H(+) + a malonate decarboxylase (malonyl form) ⇌ CO(2) + a malonate decarboxylase (acetyl form) in the intracellular. MNXR23978_i (EC 4.1.1.87), encoded by MetaCyc_GH1H_1111_MONOMER or MetaCyc_GH1H_1112_MONOMER or MetaCyc_GH1H_1113_MONOMER or MetaCyc_GH1H_1114_MONOMER.
- malonate(2-) + a malonate decarboxylase (acetyl form) ⇌ acetate + a malonate decarboxylase (malonyl form) in the intracellular. MNXR23977_i (EC 2.3.1.187), no gene assigned.
- holo-[acyl-carrier protein] + malonyl-CoA ⇌ CoA + a malonate decarboxylase (malonyl form) in the intracellular. MNXR63809_i (EC 2.3.1.-), no gene assigned.
- H(+) + thioredoxin + trioxidosulfanidosulfate(1-) + O-acetyl-L-serine zwitterion ⇌ thioredoxin disulfide + acetate + L-cysteine zwitterion + HSO(3)(-) in the intracellular. O3-acetyl-L-serine:thiosulfate 2-amino-2-carboxyethyltransferase (reducing, L-cysteine-forming) (EC 2.5.1.47, 2.5.1.49, 4.2.99.8), encoded by Smal_3210 or Smal_3495 or Smal_3141.
- citrate ⇌ acetate + oxaloacetate in the intracellular. citrate oxaloacetate-lyase (forming acetate from the pro-S carboxymethyl group of citrate) (EC 4.1.3.6), encoded by Smal_3253.
- H(+) + malonate(2-) ⇌ CO(2) + acetate in the intracellular. malonate carboxy-lyase (biotin-independent/biotin-dependent) (EC 4.1.1.88, 4.1.1.89), encoded by MetaCyc_GH1H_1111_MONOMER or MetaCyc_GH1H_1112_MONOMER or MetaCyc_GH1H_1113_MONOMER or MetaCyc_GH1H_1114_MONOMER.
- 2 H(+) + acetate + L-selenocysteine zwitterion ⇌ H(+) + O-acetyl-L-serine zwitterion + hydrogen selenide in the intracellular. O3-Acetyl-L-serine acetate-lyase (adding hydrogen sulfide) (EC 2.5.1.47), encoded by MetaCyc_GH1H_3283_MONOMER.
- CO(2) + reduced ferredoxin + indol-3-ylacetyl-CoA(4-) ⇌ CoA + oxidized ferredoxin + 3-(indol-3-yl)pyruvate in the intracellular. 3-(indol-3-yl)pyruvate:ferredoxin oxidoreductase (decarboxylating,CoA-indole-acetylating) (EC 1.2.7.8), encoded by MetaCyc_GH1H_95_MONOMER.
- CO(2) + 2 reduced ferredoxin + succinyl-CoA ⇌ CoA + 2 oxidized ferredoxin + 2-oxoglutarate in the intracellular. MNXR61480_i (EC 1.2.7.3), no gene assigned.
- dTDP-4-amino-4,6-dideoxy-D-galactose + 2-oxoglutarate ⇌ dTDP-4-dehydro-6-deoxy-alpha-D-glucose + L-glutamate in the intracellular. dTDP-4-amino-4,6-dideoxy-D-galactose:2-oxoglutarate aminotransferase (EC 2.6.1.-, 2.6.1.59), no gene assigned.
- L-glutamate + N-acetylglutaminylglutamine amide ⇌ L-glutamine zwitterion + N-acetylglutaminylglutamine in the intracellular. MNXR63001_i, encoded by MetaCyc_GH1H_2438_MONOMER or MetaCyc_GH1H_4065_MONOMER.
- H(+) + CoA + H2O + N-acetylglutaminylglutamine ⇌ acetyl-CoA(4-) + 2 L-glutamine zwitterion in the intracellular. MNXR63000_i, no gene assigned.
- CoA + N-acetoxyarylamine ⇌ an N-hydroxy-arylamine + acetyl-CoA(4-) in the intracellular. Acetyl-CoA:N-hydroxyarylamine O-acetyltransferase (EC 2.3.1.118), encoded by MetaCyc_GH1H_3710_MONOMER.
- H(+) + CoA + dTDP-4-acetamido-4,6-dideoxy-D-galactose ⇌ dTDP-4-amino-4,6-dideoxy-D-galactose + acetyl-CoA(4-) in the intracellular. TDPFUCACTRANS-RXN.c (EC 2.3.1.-, 2.3.1.210), no gene assigned.
- 3 H(+) + acetyl-CoA(4-) + 3-hydroxyadipyl-CoA ⇌ CoA + 2-[(1R,6S)-1,6-dihydroxycyclohexa-2,4-dien-1-yl]acetyl-coA + 2 H2O in the intracellular. MNXR55229_i, encoded by MetaCyc_GH1H_222_MONOMER or MetaCyc_GH1H_1147_MONOMER or MetaCyc_GH1H_1353_MONOMER or MetaCyc_GH1H_1855_MONOMER.
- CoA + 3-oxo-5,6-dehydrosuberyl-CoA ⇌ acetyl-CoA(4-) + 2,3-dehydroadipyl-CoA in the intracellular. MNXR63950_i (EC 2.3.1.16, 2.3.1.n11), encoded by MetaCyc_GH1H_1705_MONOMER.
- H2O + 2,3-dehydroadipyl-CoA ⇌ 3-hydroxyadipyl-CoA in the intracellular. MNXR63951_i (EC 4.2.1.17), encoded by MetaCyc_GH1H_221_MONOMER or MetaCyc_GH1H_222_MONOMER or MetaCyc_GH1H_1147_MONOMER or MetaCyc_GH1H_1353_MONOMER or MetaCyc_GH1H_1855_MONOMER or MetaCyc_GH1H_1884_MONOMER.
- acetoacetate + L-3-aminobutanoyl-CoA(3-) ⇌ acetyl-CoA(4-) + (5S)-5-amino-3-oxohexanoic acid zwitterion in the intracellular. MNXR20687_i, no gene assigned.
- CoA + a [pyruvate dehydrogenase E2 protein] N6-S-acetyldihydrolipoyl-L-lysine ⇌ a [pyruvate dehydrogenase E2 protein] N6-dihydrolipoyl-L-lysine + acetyl-CoA(4-) in the intracellular. MNXR24111_i (EC 2.3.1.12), no gene assigned.
- H(+) + NADH(2-) + a [pyruvate dehydrogenase E2 protein] N6-lipoyl-L-lysine ⇌ a [pyruvate dehydrogenase E2 protein] N6-dihydrolipoyl-L-lysine + NAD(+) in the intracellular. MNXR24110_i (EC 1.8.1.4), encoded by MetaCyc_GH1H_2693_MONOMER or MetaCyc_GH1H_3595_MONOMER.
- 2 H2O + L-1-piperideine-6-carboxylate + NAD(+) ⇌ H(+) + NADH(2-) + L-2-aminoadipate in the intracellular. MNXR23091_i (EC 1.2.1.-), encoded by MetaCyc_GH1H_1780_MONOMER.
- 2 H(+) + AMP + NMNH ⇌ NADH(2-) + H2O in the intracellular. MNXR9877_i (EC 3.6.1.18, 3.6.1.22, 3.6.1.9), encoded by MetaCyc_GH1H_1251_MONOMER.
- H(+) + NADH(2-) + 2-methylacetoacetyl-CoA(4-) ⇌ 2-methyl-3-hydroxybutyryl-CoA + NAD(+) in the intracellular. MNXR61443_i (EC 1.1.1.178), encoded by MetaCyc_GH1H_1852_MONOMER.
- H2O + 2-methylbut-2-enoyl-CoA ⇌ 2-methyl-3-hydroxybutyryl-CoA in the intracellular. MNXR64201_i (EC 4.2.1.17), encoded by MetaCyc_GH1H_221_MONOMER or MetaCyc_GH1H_222_MONOMER or MetaCyc_GH1H_1147_MONOMER or MetaCyc_GH1H_1353_MONOMER or MetaCyc_GH1H_1855_MONOMER or MetaCyc_GH1H_1884_MONOMER.
- CoA + (S)-3-methyl-2-oxovalerate + NAD(+) ⇌ NADH(2-) + CO(2) + 2-methylbutanoyl-CoA in the intracellular. (S)-3-methyl-2-oxopentanoate:NAD+ 2-oxidoreductase (CoA-methylbutanoylating) (EC 1.2.1.-, 1.2.1.25), encoded by MetaCyc_GH1H_3825_MONOMER.
- 2-methylbutanoyl-CoA + an [apo BCAA dehydrogenase E2 protein] N6-dihydrolipoyl-L-lysine ⇌ [lipoamide acyltransferase] N6-S-[2-methylbutanoyl]dihydrolipoyl-L-lysine + CoA in the intracellular. MNXR37192_i (EC 2.3.1.168), no gene assigned.
- (S)-3-methyl-2-oxovalerate + an [apo BCAA dehydrogenase E2 protein] N6-lipoyl-L-lysine ⇌ [lipoamide acyltransferase] N6-S-[2-methylbutanoyl]dihydrolipoyl-L-lysine + CO(2) in the intracellular. MNXR20554_i (EC 1.2.4.4), encoded by MetaCyc_GH1H_3827_MONOMER.
- H(+) + a palmitoyl-[acp] + malonyl-CoA ⇌ a 3-oxo-stearoyl-[acp] + CoA + CO(2) in the intracellular. MNXR63788_i (EC 2.3.1.41), encoded by MetaCyc_GH1H_465_MONOMER or MetaCyc_GH1H_3991_MONOMER or MetaCyc_GH1H_901_MONOMER.
- H(+) + a 3-oxo-stearoyl-[acp] + NADPH ⇌ a (R)-3-hydroxystearoyl-[acp] + NADP(+) in the intracellular. MNXR23932_i (EC 1.1.1.100), encoded by MetaCyc_GH1H_3989_MONOMER.
- a trans-octadec-2-enoyl-[acp] + H2O ⇌ a (R)-3-hydroxystearoyl-[acp] in the intracellular. MNXR23933_i (EC 4.2.1.59), no gene assigned.
- glycolaldehyde + H(+) + NADPH ⇌ ethylene glycol + NADP(+) in the intracellular. RXN-14023, encoded by MetaCyc_GH1H_1367_MONOMER or MetaCyc_GH1H_1383_MONOMER or MetaCyc_GH1H_1780_MONOMER or MetaCyc_GH1H_1879_MONOMER or MetaCyc_GH1H_3565_MONOMER or MetaCyc_GH1H_4051_MONOMER.
- H(+) + a cis,cis-delta17,29-3-oxo-C48:2-[acp] + NADPH ⇌ a cis,cis-delta17,29-3-hydroxyC48:2-[acp] + NADP(+) in the intracellular. MNXR64079_i (EC 1.1.1.100), encoded by MetaCyc_GH1H_3989_MONOMER.
- H(+) + a cis-delta9-3-oxo-C28:1-[acp] + NADPH ⇌ a cis-delta9-3-hydroxyC28:1-[acp] + NADP(+) in the intracellular. MNXR64035_i (EC 1.1.1.100), encoded by MetaCyc_GH1H_3989_MONOMER.
- H(+) + a cis-delta11-3-oxo-C30:1-[acp] + NADPH ⇌ a cis-delta11-3-hydroxyC30:1-[acp] + NADP(+) in the intracellular. MNXR64021_i (EC 1.1.1.100), encoded by MetaCyc_GH1H_3989_MONOMER.
- H(+) + NADPH + a 3-oxo-palmitoyl-[acp] ⇌ an (R)-3-hydroxypalmitoyl-[acp] + NADP(+) in the intracellular. MNXR23882_i (EC 1.1.1.100), encoded by MetaCyc_GH1H_3989_MONOMER.
- H2O + a trans hexadecenoyl-[acp] ⇌ an (R)-3-hydroxypalmitoyl-[acp] in the intracellular. MNXR20008_i (EC 4.2.1.59), no gene assigned.
- H(+) + a cis-delta21-3-oxo-C40:1-[acp] + NADPH ⇌ a cis-delta21-3-hydroxyC40:1-[acp] + NADP(+) in the intracellular. MNXR64043_i (EC 1.1.1.100), encoded by MetaCyc_GH1H_3989_MONOMER.
- H(+) + a cis-delta19-3-oxo-C38:1-[acp] + NADPH ⇌ a cis-delta19-3-hydroxyC38:1-[acp] + NADP(+) in the intracellular. MNXR64012_i (EC 1.1.1.100), encoded by MetaCyc_GH1H_3989_MONOMER.
- H(+) + a cis,cis-delta13,25-3-oxo-C44:2-[acp] + NADPH ⇌ a cis,cis-delta13,25-3-hydroxyC44:2-[acp] + NADP(+) in the intracellular. MNXR64031_i (EC 1.1.1.100), encoded by MetaCyc_GH1H_3989_MONOMER.
- H(+) + a 3-oxo-cis-vaccenoyl-[acp] + NADPH ⇌ a (R)-3-hydroxy-cis-vaccenoyl-[acp] + NADP(+) in the intracellular. MNXR23892_i (EC 1.1.1.100), encoded by MetaCyc_GH1H_3989_MONOMER.
- a (R)-3-hydroxy-cis-vaccenoyl-[acp] ⇌ a cis-vaccen-2-enoyl-[acp] + H2O in the intracellular. MNXR23893_i (EC 4.2.1.59), no gene assigned.
- H(+) + a cis-vaccen-2-enoyl-[acp] + NADPH ⇌ a cis-vaccenoyl-[acp] + NADP(+) in the intracellular. MNXR23894_i, no gene assigned.
- H(+) + cis-vaccenate + holo-[acyl-carrier protein] ⇌ a cis-vaccenoyl-[acp] + H2O in the intracellular. MNXR37890_i (EC 3.1.2.14), no gene assigned.
- H(+) + a 3-oxo-cis-Δ7-tetradecenoyl-[acp] + NADPH ⇌ a 3R-hydroxy cis Δ7-tetradecenoyl-[acp] + NADP(+) in the intracellular. MNXR20965_i (EC 1.1.1.100), encoded by MetaCyc_GH1H_3989_MONOMER.
- a 3R-hydroxy cis Δ7-tetradecenoyl-[acp] ⇌ a trans-Δ3-cis-Δ7-tetradecenoyl-[acp] + H2O in the intracellular. MNXR20966_i (EC 4.2.1.59), no gene assigned.
- H(+) + a trans-Δ3-cis-Δ7-tetradecenoyl-[acp] + NADPH ⇌ a cis-Δ7-tetradecenoyl-[acp] + NADP(+) in the intracellular. MNXR20967_i (EC 1.3.1.10), no gene assigned.
- a 3-oxo-cis-Δ9-hexadecenoyl-[acp] + CO(2) + holo-[acyl-carrier protein] ⇌ a cis-Δ7-tetradecenoyl-[acp] + a malonyl-[acp] in the intracellular. MNXR37316_i (EC 2.3.1.41), encoded by MetaCyc_GH1H_465_MONOMER or MetaCyc_GH1H_3991_MONOMER.
- a cis-delta15-C34:1-[acp] + a malonyl-[acp] ⇌ a cis-delta17-3-oxo-C36:1-[acp] + CO(2) + holo-[acyl-carrier protein] in the intracellular. MNXR64084_i (EC 2.3.1.41), encoded by MetaCyc_GH1H_901_MONOMER.
- H(+) + a cis-delta17-3-oxo-C36:1-[acp] + NADPH ⇌ a cis-delta17-3-hydroxyC36:1-[acp] + NADP(+) in the intracellular. MNXR64086_i (EC 1.1.1.100), encoded by MetaCyc_GH1H_3989_MONOMER.
- H(+) + a cis,cis-delta11,29-3-oxo-C48:2-[acp] + NADPH ⇌ a cis,cis-delta11,29-3-hydroxy C48:2-[acp] + NADP(+) in the intracellular. MNXR64085_i (EC 1.1.1.100), encoded by MetaCyc_GH1H_3989_MONOMER.
- H(+) + a cis,cis-delta21,39-3-oxo-C58:2-[acp] + NADPH ⇌ a cis,cis-delta21,39-3-hydroxyC58:2-[acp] + NADP(+) in the intracellular. MNXR64074_i (EC 1.1.1.100), encoded by MetaCyc_GH1H_3989_MONOMER.
- H(+) + a cis,cis-delta7,19-3-oxo-C38:2-[acp] + NADPH ⇌ a cis,cis-delta7,19-3-hydroxyC38:2-[acp] + NADP(+) in the intracellular. MNXR64040_i (EC 1.1.1.100), encoded by MetaCyc_GH1H_3989_MONOMER.
- H(+) + a 3-oxo-pimelyl-[acp] methyl ester + NADPH ⇌ a 3R-hydroxypimelyl-[acp] methyl ester + NADP(+) in the intracellular. MNXR21510_i (EC 1.1.1.100), encoded by MetaCyc_GH1H_3989_MONOMER.
- a 3R-hydroxypimelyl-[acp] methyl ester ⇌ an enoylpimelyl-[acp] methyl ester + H2O in the intracellular. MNXR21511_i (EC 4.2.1.59), no gene assigned.
- (4S)-4-hydroxy-2,3,4,5-tetrahydro-(2S)-dipicolinate + NADPH + H(+) ⇌ (S)-2,3,4,5-tetrahydrodipicolinate(2-) + NADP(+) + H2O in the intracellular. RXN-14014, encoded by MetaCyc_GH1H_1863_MONOMER.
- H(+) + a cis,cis-delta19,31-3-oxo-C50:2-[acp] + NADPH ⇌ a cis,cis-delta19,31-3-hydroxyC50:2-[acp] + NADP(+) in the intracellular. MNXR64091_i (EC 1.1.1.100), encoded by MetaCyc_GH1H_3989_MONOMER.
- NADPH + a 3-oxo-behenoyl-[acp] ⇌ NADP(+) + a (R)-3-hydroxybehenoyl-[acp] in the intracellular. MNXR24442_i (EC 1.1.1.100), encoded by MetaCyc_GH1H_3989_MONOMER.
- H(+) + a cis,cis-delta5,23-3-oxo-C42:2-[acp] + NADPH ⇌ a cis,cis-delta5,23-3-hydroxyC42:2-[acp] + NADP(+) in the intracellular. MNXR64024_i (EC 1.1.1.100), encoded by MetaCyc_GH1H_3989_MONOMER.
- H(+) + a cis,cis-delta15,33-3-oxo-C52:2-[acp] + NADPH ⇌ a cis,cis-delta15,33-3-hydroxy C52:2-[acp] + NADP(+) in the intracellular. MNXR64017_i (EC 1.1.1.100), encoded by MetaCyc_GH1H_3989_MONOMER.
- H(+) + a cis-delta5-3-oxo-C24:1-[acp] + NADPH ⇌ a cis-delta5-3-hydroxyC24:1-[acp] + NADP(+) in the intracellular. MNXR64080_i (EC 1.1.1.100), encoded by MetaCyc_GH1H_3989_MONOMER.
- H(+) + a cis,cis-delta7,25-3-oxo-C44:2-[acp] + NADPH ⇌ a cis,cis-delta7,25-3-hydroxyC44:2-[acp] + NADP(+) in the intracellular. MNXR64056_i (EC 1.1.1.100), encoded by MetaCyc_GH1H_3989_MONOMER.
- H(+) + NADPH + a 3-oxo-docosapentaenoyl [acp] ⇌ NADP(+) + 3R-hydroxy-docosapentaenoyl [acp] in the intracellular. MNXR62742_i (EC 1.1.1.100), encoded by MetaCyc_GH1H_3989_MONOMER.
- H(+) + a 3-oxo-cis-Δ9-hexadecenoyl-[acp] + NADPH ⇌ a 3R-hydroxy cis Δ9-hexadecenoyl-[acp] + NADP(+) in the intracellular. MNXR20969_i (EC 1.1.1.100), encoded by MetaCyc_GH1H_3989_MONOMER.
- a 3R-hydroxy cis Δ9-hexadecenoyl-[acp] ⇌ a trans-Δ3-cis-Δ9-hexadecenoyl-[acp] + H2O in the intracellular. MNXR20970_i (EC 4.2.1.59), no gene assigned.
- H(+) + a trans-Δ3-cis-Δ9-hexadecenoyl-[acp] + NADPH ⇌ NADP(+) + a palmitoleoyl-[acp] in the intracellular. MNXR20971_i (EC 1.3.1.10), no gene assigned.
- (KDO)2-(palmitoleoyl)-lipid IVA + holo-[acyl-carrier protein] ⇌ a palmitoleoyl-[acp] + (KDO)2-lipid IVA in the intracellular. MNXR37224_i (EC 2.3.1.-), no gene assigned.
- H2O + a palmitoleoyl-[acp] ⇌ H(+) + holo-[acyl-carrier protein] + palmitoleate in the intracellular. MNXR37888_i (EC 3.1.2.14), no gene assigned.
- holo-[acyl-carrier protein] + Kdo2-lipid A(6-) ⇌ (KDO)2-(lauroyl)-lipid IVA + a myristoyl-[acp] in the intracellular. MNXR37201_i (EC 2.3.1.-), encoded by MetaCyc_GH1H_3998_MONOMER.
- H(+) + a myristoyl-[acp] + malonyl-CoA ⇌ CoA + CO(2) + a 3-oxo-palmitoyl-[acp] in the intracellular. MNXR63797_i (EC 2.3.1.41), encoded by MetaCyc_GH1H_465_MONOMER or MetaCyc_GH1H_3991_MONOMER or MetaCyc_GH1H_901_MONOMER.
- CO(2) + a 3-oxo-palmitoyl-[acp] + holo-[acyl-carrier protein] ⇌ a myristoyl-[acp] + a malonyl-[acp] in the intracellular. MNXR37885_i (EC 2.3.1.41), encoded by MetaCyc_GH1H_901_MONOMER.
- H(+) + NADH(2-) + a trans tetradec-2-enoyl-[acp] ⇌ a myristoyl-[acp] + NAD(+) in the intracellular. MNXR23953_i (EC 1.3.1.9), no gene assigned.
- (KDO)2-(palmitoleoyl-myristoyl)-lipid A + holo-[acyl-carrier protein] ⇌ a myristoyl-[acp] + (KDO)2-(palmitoleoyl)-lipid IVA in the intracellular. MNXR37202_i (EC 2.3.1.-), no gene assigned.
- DNA + NAD(+) + (deoxynucleotides)(m) ⇌ AMP + beta-nicotinamide D-ribonucleotide + (deoxynucleotides)(m) in the intracellular. MNXR61938_i (EC 6.5.1.2), encoded by MetaCyc_GH1H_26_MONOMER or MetaCyc_GH1H_2644_MONOMER.
- diphosphate(3-) + AMP + deoxyribonucleotide ⇌ deoxyribonucleotide + ATP + (deoxynucleotides)(m) in the intracellular. MNXR61937_i (EC 6.5.1.1), encoded by MetaCyc_GH1H_26_MONOMER.
- H(+) + NADH(2-) + 3-dehydrocholate ⇌ cholate + NAD(+) in the intracellular. MNXR21502_i (EC 1.1.1.-), no gene assigned.
- H(+) + 3alpha,7alpha-dihydroxy-12-oxo-5beta-cholanate + NADPH ⇌ cholate + NADP(+) in the intracellular. 3alpha,7alpha,12alpha-trihydroxy-5beta-cholanate:NADP+ 12-oxidoreductase (EC 1.1.1.176), no gene assigned.
- H(+) + NADH(2-) + 3alpha,12alpha-dihydroxy-7-oxo-5beta-cholanate ⇌ cholate + NAD(+) in the intracellular. 3alpha,7alpha,12alpha-Trihydroxy-5beta-cholanate:NAD+ 7-oxidoreductase (EC 1.1.1.159), encoded by MetaCyc_GH1H_3671_MONOMER.
- D-threo-isocitrate(3-) + NAD(+) ⇌ NADH(2-) + CO(2) + 2-oxoglutarate in the intracellular. MNXR3068_i (EC 1.1.1.286, 1.1.1.41), encoded by MetaCyc_GH1H_846_MONOMER.
- 2-oxoglutarate + L-lysinium(1+) ⇌ allysine zwitterion + L-glutamate in the intracellular. L-Lysine:2-oxoglutarate 6-aminotransferase (EC 2.6.1.36), no gene assigned.
- 2 H2O + 2 ATP + 2 L-glutamine zwitterion + cobyrinate ⇌ 3 H(+) + 2 ADP + 2 L-glutamate + 2 phosphate + cob(II)yrinic acid a,c diamide(4-) in the intracellular. MNXR63614_i (EC 6.3.5.11), encoded by MetaCyc_GH1H_1910_MONOMER or MetaCyc_GH1H_1917_MONOMER or MetaCyc_GH1H_4046_MONOMER.
- a 5,10-methylene-tetrahydrofolate + ATP + L-glutamate ⇌ a 5,10-methylene-tetrahydrofolate + ADP + phosphate in the intracellular. MNXR37935_i (EC 6.3.2.17), encoded by MetaCyc_GH1H_827_MONOMER.
- ATP + an N10-formyl-tetrahydrofolate + L-glutamate ⇌ ADP + an N10-formyl-tetrahydrofolate + phosphate in the intracellular. MNXR37110_i (EC 6.3.2.17), encoded by MetaCyc_GH1H_827_MONOMER.
- 5,10-methenyl-tetrahydropteroyl-[γ-Glu](n) + H2O ⇌ an N10-formyl-tetrahydrofolate in the intracellular. MNXR22733_i (EC 3.5.4.9), encoded by MetaCyc_GH1H_1721_MONOMER.
- a tetrahydrofolate-glutamate + ATP + L-glutamate ⇌ a tetrahydrofolate-glutamate + ADP + phosphate in the intracellular. MNXR37108_i (EC 6.3.2.17), encoded by MetaCyc_GH1H_827_MONOMER.
- H(+) + 2-oxoglutarate + an aminated amine donor ⇌ L-glutamate + a deaminated amine donor in the intracellular. MNXR62712_i (EC 2.6.1.-), no gene assigned.
- H(+) + an aminated amine donor + vanillin ⇌ vanillylamine + a deaminated amine donor in the intracellular. MNXR63637_i (EC 2.6.1.-), encoded by MetaCyc_GH1H_2645_MONOMER or MetaCyc_GH1H_2759_MONOMER.
- 3 H(+) + NH4(+) + 2 reduced ferredoxin + 2-oxoglutarate ⇌ 2 oxidized ferredoxin + H2O + L-glutamate in the intracellular. L-glutamate:ferredoxin oxidoreductase (deaminating) (EC 1.4.7.1), encoded by MetaCyc_GH1H_63_MONOMER or MetaCyc_GH1H_64_MONOMER.
- CO(2) + succinate(2-) + peptide-3-hydroxy-L-aspartate ⇌ a [protein]-L-aspartate + 2-oxoglutarate + dioxygen in the intracellular. MNXR62060_i (EC 1.14.11.16), encoded by MetaCyc_GH1H_3848_MONOMER.
- CoA + 2-oxoglutarate + NAD(+) ⇌ NADH(2-) + CO(2) + succinyl-CoA in the intracellular. MNXR61625_i, encoded by MetaCyc_GH1H_2691_MONOMER.
- H(+) + glycine + succinyl-CoA ⇌ CoA + CO(2) + 5-aminolevulinate in the intracellular. MNXR61836_i (EC 2.3.1.37), no gene assigned.
- a 3-oxo-cis-Δ7-tetradecenoyl-[acp] + CO(2) + holo-[acyl-carrier protein] ⇌ a cis-Δ5-dodecenoyl-[acp] + a malonyl-[acp] in the intracellular. MNXR37315_i (EC 2.3.1.41), encoded by MetaCyc_GH1H_465_MONOMER or MetaCyc_GH1H_3991_MONOMER or MetaCyc_GH1H_901_MONOMER.
- H(+) + a trans-Δ3-cis-Δ5-dodecenoyl-[acp] + NADPH ⇌ a cis-Δ5-dodecenoyl-[acp] + NADP(+) in the intracellular. MNXR24132_i (EC 1.3.1.10), no gene assigned.
- H(+) + NADPH + a 3-oxo-hexanoyl-[acp] ⇌ an (R)-3-hydroxyhexanoyl-[acp] + NADP(+) in the intracellular. MNXR23864_i (EC 1.1.1.100), encoded by MetaCyc_GH1H_3989_MONOMER.
- H2O + a trans hex-2-enoyl-[acp] ⇌ an (R)-3-hydroxyhexanoyl-[acp] in the intracellular. MNXR23865_i (EC 4.2.1.59), no gene assigned.
- H(+) + NADPH + 3-oxo-eicosatrienoyl-CoA ⇌ NADP(+) + 3-hydroxy-eicosatrienoyl-CoA in the intracellular. MNXR62733_i (EC 1.1.1.100), encoded by MetaCyc_GH1H_3989_MONOMER.
- H(+) + NADPH + an acetoacetyl-[acp] ⇌ NADP(+) + a (R)-3-hydroxybutanoyl-[acp] in the intracellular. MNXR23861_i (EC 1.1.1.100), encoded by MetaCyc_GH1H_3989_MONOMER.
- H2O + a crotonyl-[acp] ⇌ a (R)-3-hydroxybutanoyl-[acp] in the intracellular. MNXR20006_i (EC 4.2.1.59), no gene assigned.
- H(+) + a cis,cis-delta11,23-3-oxo-C42:2-[acp] + NADPH ⇌ a cis,cis-delta11,23-3-hydroxyC42:2-[acp] + NADP(+) in the intracellular. MNXR64075_i (EC 1.1.1.100), encoded by MetaCyc_GH1H_3989_MONOMER.
- H(+) + NADPH + a 3-oxo-dodecanoyl-[acp] ⇌ a (R)-3-hydroxydodecanoyl-[acp] + NADP(+) in the intracellular. MNXR23874_i (EC 1.1.1.100), encoded by MetaCyc_GH1H_3989_MONOMER.
- H2O + a trans dodec-2-enoyl-[acp] ⇌ a (R)-3-hydroxydodecanoyl-[acp] in the intracellular. MNXR23875_i (EC 4.2.1.59), no gene assigned.
- H(+) + a cis,cis-delta5,17-3-oxo-C36:2-[acp] + NADPH ⇌ a cis,cis-delta5,17-3-hydroxyC36:2[acp] + NADP(+) in the intracellular. MNXR64058_i (EC 1.1.1.100), encoded by MetaCyc_GH1H_3989_MONOMER.
- H(+) + a cis,cis-delta17,35-3-oxo-C54:2-[acp] + NADPH ⇌ a cis,cis-delta17,35-3-hydroxyC54:2-[acp] + NADP(+) in the intracellular. MNXR64025_i (EC 1.1.1.100), encoded by MetaCyc_GH1H_3989_MONOMER.
- H(+) + NADPH + a 3-oxo-decanoyl-[acp] ⇌ NADP(+) + an (R)-3-hydroxydecanoyl-[acp] in the intracellular. MNXR23871_i (EC 1.1.1.100), encoded by MetaCyc_GH1H_3989_MONOMER.
- H2O + a trans-Δ2-decenoyl-[acp] ⇌ an (R)-3-hydroxydecanoyl-[acp] in the intracellular. MNXR20342_i (EC 4.2.1.59), no gene assigned.
- H(+) + a cis,cis-delta9,21-3-oxo-C40:2-[acp] + NADPH ⇌ a cis,cis-delta9,21-3-hydroxyC40:2-[acp] + NADP(+) in the intracellular. MNXR64037_i (EC 1.1.1.100), encoded by MetaCyc_GH1H_3989_MONOMER.
- H(+) + NADPH + a 3-oxo-octanoyl-[acp] ⇌ a (R)-3-hydroxyoctanoyl-[acp] + NADP(+) in the intracellular. MNXR23868_i (EC 1.1.1.100), encoded by MetaCyc_GH1H_3989_MONOMER.
- H2O + a trans oct-2-enoyl-[acp] ⇌ a (R)-3-hydroxyoctanoyl-[acp] in the intracellular. MNXR20007_i (EC 4.2.1.59), no gene assigned.
- H(+) + a cis,cis-delta13,31-3-oxo-C50:2-[acp] + NADPH ⇌ a cis,cis-delta13,31-3-hydroxy C50:2-[acp] + NADP(+) in the intracellular. MNXR64011_i (EC 1.1.1.100), encoded by MetaCyc_GH1H_3989_MONOMER.
- 3 H(+) + NADP(+) + divinyl protochlorophyllide a ⇌ NADPH + 131-oxo-magnesium-protoporphyrin IX 13-monomethyl ester in the intracellular. MNXR37828_i (EC 1.14.13.-), no gene assigned.
- 3 H(+) + NADP(+) + 131-oxo-magnesium-protoporphyrin IX 13-monomethyl ester ⇌ NADPH + 131-hydroxy-magnesium-protoporphyrin IX 13-monomethyl ester in the intracellular. MNXR37827_i (EC 1.14.13.-), no gene assigned.
- H2O + NADPH + magnesium-protoporphyrin IX 13-monomethyl ester ⇌ 3 H(+) + NADP(+) + 131-hydroxy-magnesium-protoporphyrin IX 13-monomethyl ester in the intracellular. MNXR52397_i (EC 1.14.13.-), no gene assigned.
- H(+) + NADPH + a 3-oxo-myristoyl-[acp] ⇌ NADP(+) + an (3R)-3-hydroxymyristoyl-[acp] in the intracellular. MNXR23878_i (EC 1.1.1.100), encoded by MetaCyc_GH1H_3989_MONOMER.
- UDP-N-acetyl-alpha-D-glucosamine(2-) + an (3R)-3-hydroxymyristoyl-[acp] ⇌ UDP-3-O-[(3R)-3-hydroxytetradecanoyl]-N-acetyl-alpha-D-glucosamine + holo-[acyl-carrier protein] in the intracellular. MNXR38095_i (EC 2.3.1.129), encoded by MetaCyc_GH1H_1288_MONOMER.
- a cis-delta17-C36:1-[acp] + a malonyl-[acp] ⇌ a cis-delta19-3-oxo-C38:1-[acp] + CO(2) + holo-[acyl-carrier protein] in the intracellular. MNXR64009_i (EC 2.3.1.41), encoded by MetaCyc_GH1H_901_MONOMER.
- a cis-delta11-3-oxo-C30:1-[acp] + CO(2) + holo-[acyl-carrier protein] ⇌ a cis-delta9-C28:1-[acp] + a malonyl-[acp] in the intracellular. MNXR64020_i (EC 2.3.1.41), encoded by MetaCyc_GH1H_901_MONOMER.
- a cis-delta5-C24:1-[acp] + a malonyl-[acp] ⇌ a cis-delta7-3-oxo-C26:1-[acp] + CO(2) + holo-[acyl-carrier protein] in the intracellular. MNXR64045_i (EC 2.3.1.41), encoded by MetaCyc_GH1H_901_MONOMER.